One subsystem of KBase model GCF_000833575.1, a genome-scale metabolic model of Corynebacterium singulare: 5 reactions and 7 genes.
The model file names no subsystems; reactions are grouped by the subsystem or pathway that their identifiers have in BiGG, VMH, KEGG or MetaCyc, so a group may be only a fragment of its pathway.

1. Biotin synthase, EC 2.8.1.6
   S-Adenosyl-L-methionine + S + Dethiobiotin → L-Methionine + H+ + BIOT + 5'-Deoxyadenosine  (cytosol)
   Genes: CSING_RS00280

2. 2C-methyl-D-erythritol 2,4 cyclodiphosphate dehydratase
   NADH + H+ + 2-C-methyl-D-erythritol2-4-cyclodiphosphate → H2O + NAD + 1-Hydroxy-2-methyl-2-butenyl 4-diphosphate  (cytosol)
   Genes: CSING_RS08240

3. thiazole phosphate synthesis
   ATP + L-Tyrosine + L-Cysteine + 1-deoxy-D-xylulose5-phosphate → H2O + CO2 + PPi + AMP + L-Alanine + 2 H+ + 4-Methyl-5--2-phosphoethyl-thiazole + 4-Hydroxy-benzylalcohol  (cytosol)
   Genes: CSING_RS00575 and CSING_RS05785 and CSING_RS00560 and CSING_RS08380 and CSING_RS08375

4. S-adenosylmethione:2-demethylmenaquinone methyltransferase
   S-Adenosyl-L-methionine + 2-Demethylmenaquinone 8 → S-Adenosyl-homocysteine + H+ + Menaquinone 8  (cytosol)

5. 4-amino-2-methyl-5-phosphomethylpyrimidine synthetase
   H2O + NAD + AIR → NADH + 2 Formate + 4 H+ + 4-Amino-5-phosphomethyl-2-methylpyrimidine  (cytosol)

Subsystem: Cofactor and Prosthetic Group Biosynthesis